Arginine and proline metabolism in Stomatobaculum longum ACC2
Subsystem of EMBL GEMs Stomatobaculum longum ACC2, a genome-scale metabolic model of Stomatobaculum longum ACC2. It holds 13 reactions and 7 genes.
The model file names no subsystems; reactions are grouped by the subsystem or pathway that their identifiers have in BiGG, VMH, KEGG or MetaCyc, so a group may be only a fragment of its pathway.

reaction | equation | compartment | EC | gene rule | PMID
CBPS: Carbamoyl-phosphate synthase (glutamine-hydrolysing) | 2 ATP + L-Glutamine + H2O + Bicarbonate -> 2 ADP + Carbamoyl phosphate + L-Glutamate + 2 H+ + Phosphate | cytosol | 6.3.5.5 | HMPREF9623_RS01855 [WP_009532191_1] or (carB [WP_009532190_1] and HMPREF9623_RS01855 [WP_009532191_1]) | -
OCBT: Ornithine carbamoyltransferase | Carbamoyl phosphate + Ornithine <-> L-Citrulline + H+ + Phosphate | cytosol | 2.1.3.3 | - | -
ARGSS: Argininosuccinate synthase | L-Aspartate + ATP + L-Citrulline -> AMP + N(omega)-(L-Arginino)succinate + H+ + Diphosphate | cytosol | 6.3.4.5 | WP_009532010.1 | -
ARGSL: Argininosuccinate lyase | N(omega)-(L-Arginino)succinate <-> L-Arginine + Fumarate | cytosol | 4.3.2.1 | - | -
ARGDC: Arginine decarboxylase | L-Arginine + H+ -> Agmatine + CO2 | cytosol | 4.1.1.19 | HMPREF9623_RS05875 [WP_009532976_1] | -
AGMT: Agmatinase | Agmatine + H2O -> Putrescine + Urea | cytosol | 3.5.3.11 | HMPREF9623_RS07340 [WP_009533263_1] | -
PTRCTA: Putrescine Transaminase | 2-Oxoglutarate + Putrescine -> 4-Aminobutanal + L-Glutamate | cytosol | 2.6.1.82 | - | -
ABUTD: Aminobutyraldehyde dehydrogenase | 4-Aminobutanal + H2O + NAD+ -> 4-Aminobutanoate + 2 H+ + NADH | cytosol | 1.2.1.3 | HMPREF9623_RS02080 [WP_009532237_1] | -
ABTA: 4-aminobutyrate transaminase | 4-Aminobutanoate + 2-Oxoglutarate -> L-Glutamate + Succinic semialdehyde | cytosol | 2.6.1.19 | - | -
GHBDHx: Gamma-hydroxybutyrate dehydrogenase (NADH) | H+ + NADH + Succinic semialdehyde <-> Gamma-hydroxybutyrate + NAD+ | cytosol | 1.1.1.61 | - | -
ORNTA: Ornithine transaminase | 2-Oxoglutarate + Ornithine -> L-Glutamate + L-Glutamate 5-semialdehyde | cytosol | 2.6.1.13 | - | -
G5SADs: L-glutamate 5-semialdehyde dehydratase (spontaneous) | L-Glutamate 5-semialdehyde -> 1-Pyrroline-5-carboxylate + H+ + H2O | cytosol | - | none (spontaneous) | -
P5CD: 1-pyrroline-5-carboxylate dehydrogenase | 1-Pyrroline-5-carboxylate + 2 H2O + NAD+ -> L-Glutamate + H+ + NADH | cytosol | 1.5.1.12 | pruA [WP_009533316_1] | -

Genes: HMPREF9623_RS02080, HMPREF9623_RS07340, HMPREF9623_RS05875, WP_009532010.1, HMPREF9623_RS01855, carB, pruA